Cardiolipin Biosynthesis CL(14:0/14:0/18:1(9Z)/20:1(13Z)) (PW008238)

Organism: Saccharomyces cerevisiae S288C
Source: YMDB

Reactions of these enzymes among the pathway's metabolites
1. PA(14:0/14:0) + hydron + Cytidine triphosphate => Pyrophosphate + CDP-DG(14:0/14:0); enzyme: Phosphatidate cytidylyltransferase (CDS1), Phosphatidate cytidylyltransferase, mitochondrial (TAM41)
2. CDP-DG(14:0/14:0) + Glycerol 3-phosphate => PGP(14:0/14:0) + hydron + Cytidine monophosphate; enzyme: CDP-diacylglycerol--glycerol-3-phosphate 3-phosphatidyltransferase (PGS1)
3. PGP(14:0/14:0) + water => phosphate + PG(14:0/14:0); enzyme: Phosphatidylglycerophosphatase GEP4, mitochondrial (GEP4)
4. PG(14:0/14:0) + CDP-DG(18:1(9Z)/20:1(13Z)) => Cytidine monophosphate + Hydrogen Ion + CL(14:0/14:0/18:1(9Z)/20:1(13Z)); enzyme: Cardiolipin synthase (CRD1)
5. CL(14:0/14:0/18:1(9Z)/20:1(13Z)) => 1-MLCL(0:0/14:0/14:0/18:1(9Z)); enzyme: Cld1p (N1P9W4)
6. 2-MLCL(14:0/14:0/18:1(9Z)/0:0) => CL(14:0/14:0/18:1(9Z)/20:1(13Z)); enzyme: Taz1p (N1NWI7)

Proteins
Probable 1-acyl-sn-glycerol-3-phosphate acyltransferase (SLC1, YDL052C, P33333); Glycerol-3-phosphate O-acyltransferase 1 (GPT1, YBL011W, P32784); Glycerol-3-phosphate O-acyltransferase 2 (GPT2, YKR067W, P36148); Lysophospholipid acyltransferase (ALE1, YOR175C, Q08548); CDP-diacylglycerol--glycerol-3-phosphate 3-phosphatidyltransferase (PGS1, YCL004W, P25578); Phosphatidate cytidylyltransferase (CDS1, YBR029C, P38221); Cardiolipin synthase (CRD1, YDL142C, Q07560); Lipase 5 (TGL5, YOR081C, Q12043); Lipase 4 (TGL4, YKR089C, P36165); Phosphatidylglycerophosphatase GEP4, mitochondrial (GEP4, YHR100C, P38812); Taz1p (N1NWI7); Cld1p (N1P9W4); Mitochondrial distribution and morphology protein 35 (MDM35, YKL053C-A, O60200); Mitochondrial distribution and morphology protein 10 (MDM10, YAL010C, P18409); Maintenance of mitochondrial morphology protein 1 (MMM1, YLL006W, P41800); Mitochondrial distribution and morphology protein 34 (MDM34, YGL219C, P53083); Phosphatidate cytidylyltransferase, mitochondrial (TAM41, YGR046W, P53230); Protein UPS1, mitochondrial (UPS1, YLR193C, Q05776); Lysophosphatidic acid:oleoyl-CoA acyltransferase 1 (LOA1, YPR139C, Q06508); Mitochondrial distribution and morphology protein 12 (MDM12, YOL009C, Q92328)

Metabolites
Coenzyme A; Glycerol 3-phosphate; Pyrophosphate; LPA(16:0/0:0); Cytidine triphosphate; Palmityl-CoA; Dihydroxyacetone phosphate; Cytidine monophosphate; NADPH; NADP; hexadec-2-enoyl-CoA; palmitoyl-CoA; hydron; water; phosphate; PA(16:0/16:1(9Z)); CL(14:0/14:0/18:1(9Z)/20:1(13Z)); 1-MLCL(0:0/14:0/14:0/18:1(9Z)); 2-MLCL(14:0/14:0/18:1(9Z)/0:0); CDP-DG(14:0/14:0); CDP-DG(18:1(9Z)/20:1(13Z)); PA(14:0/14:0); PG(14:0/14:0); Glycerone phosphate; PGP(14:0/14:0)